De Novo Triacylglycerol Biosynthesis TG(22:0/22:4(7Z,10Z,13Z,16Z)/22:6(4Z,7Z,10Z,13Z,16Z,19Z)) (SMP0092287, PW093308)

Organism: Rattus norvegicus
Category: Metabolic
Propagated by homology from PW020792

Description
A triglyceride (TG, triacylglycerol, TAG, or triacylglyceride) is an ester derived from glycerol and three fatty acids. Triglycerides are the main constituents of body fat in humans and other animals, as well as vegetable fat. They are also present in the blood to enable the bidirectional transference of adipose fat and blood glucose from the liver, and are a major component of human skin oils (Wikipedia). De novo biosynthesis of triglycerides is also known as the phosphatidic acid pathway, and it is mainly associated with the liver and adipose tissue. All membrane-localized enzymes are coloured dark green in the image. First, dihydroxyacetone phosphate (or glycerone phosphate) from glycolysis is used by the cytosolic enzyme glycerol-3-phosphate dehydrogenase [NAD(+)] to synthesize sn-glycerol 3-phosphate. Second, the mitochondrial outer membrane enzyme glycerol-3-phosphate acyltransferase esterifies an acyl-group to the sn-1 position of sn-glycerol 3-phosphate to form 1-acyl-sn-glycerol 3-phosphate (lysophosphatidic acid or LPA). The next three steps are localized to the endoplasmic reticulum membrane. The enzyme 1-acyl-sn-glycerol-3-phosphate acyltransferase converts LPA into phosphatidic acid (1,2-diacyl-sn-glycerol 3-phosphate) by esterifying an acyl-group to the sn-2 position of the glycerol backbone. Next, magnesium-dependent phosphatidate phosphatase catalyzes the conversion of phosphatidic acid into diacylglycerol. Last, the enzyme diacylglycerol O-acyltransferase synthesizes triacylglycerol from diacylglycerol and a fatty acyl-CoA.

Reactions and transport
1. NADH + Dihydroxyacetone phosphate + Hydrogen Ion => NAD + Glycerol 3-phosphate; enzyme: Glycerol-3-phosphate dehydrogenase [NAD(+)], cytoplasmic (Gpd1l)
2. Docosanoyl-CoA + Glycerol 3-phosphate => Coenzyme A + LPA(22:0/0:0); enzyme: Glycerol-3-phosphate acyltransferase 2, mitochondrial (Gpat2)
3. Transport: LPA(22:0/0:0) [Mitochondrial Outer Membrane] => LPA(22:0/0:0) [Endoplasmic Reticulum Membrane]
4. LPA(22:0/0:0) + Adrenoyl-CoA => Coenzyme A + PA(22:0/22:4(7Z,10Z,13Z,16Z)); enzyme: 1-acylglycerol-3-phosphate O-acyltransferase 1
5. Water + PA(22:0/22:4(7Z,10Z,13Z,16Z)) => DG(22:0/22:4(7Z,10Z,13Z,16Z)/0:0) + Phosphate; enzyme: Lipin 2
6. DG(22:0/22:4(7Z,10Z,13Z,16Z)/0:0) + Docosahexaenoyl-CoA => Coenzyme A + TG(22:0/22:4(7Z,10Z,13Z,16Z)/22:6(4Z,7Z,10Z,13Z,16Z,19Z)); enzyme: Diacylglycerol O-acyltransferase (Dgat1)

Linked pathways
Glycolysis via Dihydroxyacetone phosphate

Proteins
Glycerol-3-phosphate dehydrogenase [NAD(+)] (Gpd1l, D3ZAP9); Glycerol-3-phosphate acyltransferase 2, mitochondrial (Gpat2, D3ZI76); 1-acylglycerol-3-phosphate O-acyltransferase 1; Lipin 2; Diacylglycerol O-acyltransferase 1 (Dgat1, Q9ERM3)

Metabolites
Adrenoyl-CoA; Coenzyme A; DG(22:0/22:4(7Z,10Z,13Z,16Z)/0:0); Dihydroxyacetone phosphate; Docosahexaenoyl-CoA; Docosanoyl-CoA; Glycerol 3-phosphate; Hydrogen Ion; LPA(22:0/0:0); NAD; NADH; PA(22:0/22:4(7Z,10Z,13Z,16Z)); Phosphate; TG(22:0/22:4(7Z,10Z,13Z,16Z)/22:6(4Z,7Z,10Z,13Z,16Z,19Z)); Water